Limonene and pinene degradation in Acinetobacter calcoaceticus (strain PHEA-2)
Subsystem of Path2Models BMID000000141987, a genome-scale metabolic model of Acinetobacter calcoaceticus (strain PHEA-2). It holds 2 reactions and 4 genes.
The model assigns no subsystems; reactions are grouped by the KEGG pathway of their KEGG reaction, so a group may be only a fragment of its pathway. Arrows are two-way because the pipeline did not curate directions.

1. trans-2-Methyl-5-isopropylhexa-2,5-dienoyl-CoA hydro-lyase (MNXR4971_i), EC 4.2.1.17
   3-Hydroxy-2,6-dimethyl-5-methylene-heptanoyl-CoA <-> trans-2-Methyl-5-isopropylhexa-2,5-dienoyl-CoA + H2O  (intracellular)
   Genes: paaF [BDGL_000688] or fadJ [BDGL_002315] or fadB1 [BDGL_003033] or fadB [BDGL_003212]

2. cis-2-Methyl-5-isopropylhexa-2,5-dienoyl-CoA hydro-lyase (MNXR1023_i), EC 4.2.1.17
   3-Hydroxy-2,6-dimethyl-5-methylene-heptanoyl-CoA <-> cis-2-Methyl-5-isopropylhexa-2,5-dienoyl-CoA + H2O  (intracellular)
   Genes: paaF [BDGL_000688] or fadJ [BDGL_002315] or fadB1 [BDGL_003033] or fadB [BDGL_003212]

Genes: paaF, fadJ, fadB1, fadB